Model Exported from COBRA Toolbox (emilpaulitz/PCM): Purine metabolism
Organism: an organism or community that the file does not name
56 reactions and 25 genes.

reaction | equation | compartment | EC | gene rule | PMID
R04559_EXP_1: 1-(5'-phosphoribosyl)-5-amino-4-(N-succinocarboxamide)-imidazole AMP-lyase | (2S)-2-[5-amino-1-(5-O-phosphonato-beta-D-ribosyl)imidazole-4-carboxamido]succinate + 1.83415 prot_G00200 => 5-amino-1-(5-phospho-D-ribosyl)imidazole-4-carboxamide + Fumarate | chloroplast | 4.3.2.2 | ATN13_1G41600 | -
R04559_EXP_2: 1-(5'-phosphoribosyl)-5-amino-4-(N-succinocarboxamide)-imidazole AMP-lyase | (2S)-2-[5-amino-1-(5-O-phosphonato-beta-D-ribosyl)imidazole-4-carboxamido]succinate + 1.85307 prot_G01165 => 5-amino-1-(5-phospho-D-ribosyl)imidazole-4-carboxamide + Fumarate | chloroplast | 4.3.2.2 | ATN13_4G25710 | -
IMPAL_h: IMP_L-Aspartate ligase | Aspartate + Inosine 5-Monophosphate + Guanosine triphosphate + 2.22742 prot_G00787 => Orthophosphate + 2 H+, proton + adenylo-succinate + Guanosine diphosphate | chloroplast | 6.3.4.4 | ATN13_3G53040 | -
R00181: AMP aminohydrolase | Adenosine 5-monophosphate + H2O, water + H+, proton + 0.447201 prot_standard => Inosine 5-Monophosphate + Ammonia | chloroplast | 3.5.4.17, 3.5.4.6 | - | -
R01127: IMP 1,2-hydrolase (decyclizing) | H2O, water + Inosine 5-Monophosphate + 1.74961 prot_G00535 => 5-Formamidoimidazole-4-carboxamide ribotide | chloroplast | 3.5.4.10 | ATN13_2G34120 | -
R01127_REV: IMP 1,2-hydrolase (decyclizing) (reversible) | 5-Formamidoimidazole-4-carboxamide ribotide + 1.74961 prot_G00535 => H2O, water + Inosine 5-Monophosphate | chloroplast | 3.5.4.10 | ATN13_2G34120 | -
R00087: ATP pyrophosphohydrolase | H2O, water + Adenosine 5-triphosphate + 0.447201 prot_standard => Adenosine 5-monophosphate + Diphosphate, Pyrophosphate + H+, proton | chloroplast | 3.1.4.1, 3.6.1.8, 3.6.1.9 | - | -
R00127: ATP:AMP phosphotransferase | Adenosine 5-monophosphate + Adenosine 5-triphosphate + 0.0174127 prot_G01293 => 2 Adenosine 5-diphosphate | chloroplast | 2.7.4.3 | ATN13_5G35800 | -
R00127_REV: ATP:AMP phosphotransferase (reversible) | 2 Adenosine 5-diphosphate + 0.0174127 prot_G01293 => Adenosine 5-monophosphate + Adenosine 5-triphosphate | chloroplast | 2.7.4.3 | ATN13_5G35800 | -
R00183: adenosine 5'-monophosphate phosphohydrolase | Adenosine 5-monophosphate + H2O, water + 0.447201 prot_standard => Orthophosphate + Adenosine | chloroplast | 3.1.3.5 | - | -
R00185: ATP:adenosine 5'-phosphotransferase | Adenosine 5-triphosphate + Adenosine + 0.447201 prot_standard => Adenosine 5-monophosphate + Adenosine 5-diphosphate + H+, proton | chloroplast | 2.7.1.20 | - | -
R00190: AMP:diphosphate phospho-D-ribosyltransferase | Adenosine 5-monophosphate + Diphosphate, Pyrophosphate + 0.0271564 prot_P31166 => Adenine + 5-Phosphoribosyl 1-pyrophosphate | chloroplast | 2.4.2.7 | At1g27450 | -
R00190_REV: AMP:diphosphate phospho-D-ribosyltransferase (reversible) | Adenine + 5-Phosphoribosyl 1-pyrophosphate + 0.785876 prot_P31166 => Adenosine 5-monophosphate + Diphosphate, Pyrophosphate | chloroplast | 2.4.2.7 | At1g27450 | -
R00336_REV: guanosine-3',5'-bis(diphosphate) 3'-diphosphohydrolase (reversible) | Diphosphate, Pyrophosphate + H+, proton + Guanosine diphosphate + 0.447201 prot_standard => H2O, water + Guanosine 3',5'-bis(diphosphate) | chloroplast | 3.1.7.2 | - | -
R00335: GTP phosphohydrolase | H2O, water + Guanosine triphosphate + 0.447201 prot_standard => Orthophosphate + H+, proton + Guanosine diphosphate | chloroplast | 3.6.1.5, 3.6.5.1, 3.6.5.2, 3.6.5.3 | - | -
R00332_REV: ATP:GMP phosphotransferase (reversible) | Adenosine 5-diphosphate + 2 H+, proton + Guanosine diphosphate + 0.126103 prot_Q94JM2 => Adenosine 5-triphosphate + GMP | chloroplast | 2.7.4.8 | At3g06200 | -
R00330: ATP:GDP phosphotransferase | Adenosine 5-triphosphate + Guanosine diphosphate + 0.00284732 prot_G01474 => Adenosine 5-diphosphate + Guanosine triphosphate | chloroplast | 2.7.4.6 | ATN13_5G62130 | -
R00722_REV: ATP:IDP phosphotransferase (reversible) | Adenosine 5-diphosphate + ITP + 0.00284732 prot_G01474 => Adenosine 5-triphosphate + H+, proton + IDP | chloroplast | 2.7.4.6 | ATN13_5G62130 | -
R00332: ATP:GMP phosphotransferase | Adenosine 5-triphosphate + GMP + 0.126103 prot_Q94JM2 => Adenosine 5-diphosphate + 2 H+, proton + Guanosine diphosphate | chloroplast | 2.7.4.8 | At3g06200 | -
R02017: 2'-deoxyadenosine 5'-diphosphate:oxidized-thioredoxin 2'-oxidoreductase | Adenosine 5-diphosphate + Thioredoxin + 0.447201 prot_standard => H2O, water + dADP + Thioredoxin disulfide | chloroplast | 1.17.4.1 | - | -
R00336: guanosine-3',5'-bis(diphosphate) 3'-diphosphohydrolase | H2O, water + Guanosine 3',5'-bis(diphosphate) + 0.447201 prot_standard => Diphosphate, Pyrophosphate + H+, proton + Guanosine diphosphate | chloroplast | 3.1.7.2 | - | -
R01072_EXP_1: 5-phosphoribosylamine:diphosphate phospho-alpha-D-ribosyltransferase (glutamate-amidating) | Diphosphate, Pyrophosphate + Glutamate + 5-phospho-beta-D-ribosylaminium + 0.00688849 prot_G00551 => H2O, water + Glutamine + 5-Phosphoribosyl 1-pyrophosphate | chloroplast | 2.4.2.14 | ATN13_2G16730 | -
R01054_EXP_1: ADP-ribose ribophosphohydrolase | H2O, water + ADP-ribose + 71.2824 prot_P93740 => Adenosine 5-monophosphate + 4 H+, proton + D-Ribose 5-phosphate | chloroplast | 3.6.1.13, 3.6.1.21, 3.6.1.53 | At2g42070 | -
R00509_EXP_1: ATP:adenylylsulfate 3'-phosphotransferase | Adenosine 5-triphosphate + 3 H+, proton + Adenosine 5-phosphosulfate + 0.165483 prot_Q43295 => Adenosine 5-diphosphate + 3'-Phosphoadenylyl sulfate | chloroplast | 2.7.1.25 | At2g14750 | -
R00509_EXP_2: ATP:adenylylsulfate 3'-phosphotransferase | Adenosine 5-triphosphate + 3 H+, proton + Adenosine 5-phosphosulfate + 0.17765 prot_O49196 => Adenosine 5-diphosphate + 3'-Phosphoadenylyl sulfate | chloroplast | 2.7.1.25 | At4g39940 | -
R00509_EXP_3: ATP:adenylylsulfate 3'-phosphotransferase | Adenosine 5-triphosphate + 3 H+, proton + Adenosine 5-phosphosulfate + 0.18925 prot_Q84JF0 => Adenosine 5-diphosphate + 3'-Phosphoadenylyl sulfate | chloroplast | 2.7.1.25 | At5g67520 | -
R00722: ATP:IDP phosphotransferase | Adenosine 5-triphosphate + H+, proton + IDP + 0.00284732 prot_G01474 => Adenosine 5-diphosphate + ITP | chloroplast | 2.7.4.6 | ATN13_5G62130 | -
R01057_REV: D-Ribose 1,5-phosphomutase (reversible) | 2 H+, proton + D-Ribose 5-phosphate + 0.0474518 prot_Q9SCY0 => alpha-D-Ribose 1-phosphate | chloroplast | 5.4.2.2 | At5g51820 | -
R01057: D-Ribose 1,5-phosphomutase | alpha-D-Ribose 1-phosphate + 0.0474518 prot_Q9SCY0 => 2 H+, proton + D-Ribose 5-phosphate | chloroplast | 5.4.2.2 | At5g51820 | -
R01130: IMP:NAD+ oxidoreductase | H2O, water + H+, proton + Inosine 5-Monophosphate + NAD+ + 0.447201 prot_standard => NADH + Xanthosine 5'-phosphate | chloroplast | 1.1.1.205 | - | -
R01130_REV: IMP:NAD+ oxidoreductase (reversible) | NADH + Xanthosine 5'-phosphate + 0.447201 prot_standard => H2O, water + H+, proton + Inosine 5-Monophosphate + NAD+ | chloroplast | 1.1.1.205 | - | -
R01054_EXP_2: ADP-ribose ribophosphohydrolase | H2O, water + ADP-ribose + 79.2917 prot_Q9SZ63 => Adenosine 5-monophosphate + 4 H+, proton + D-Ribose 5-phosphate | chloroplast | 3.6.1.13, 3.6.1.21, 3.6.1.53 | At4g11980 | -
R01228: ATP:guanosine 5'-phosphotransferase | Adenosine 5-triphosphate + H+, proton + Guanosine + 0.447201 prot_standard => Adenosine 5-diphosphate + GMP | chloroplast | 2.7.1.73 | - | -
R01227: guanosine 5'-monophosphate phosphohydrolase | H2O, water + GMP + 0.447201 prot_standard => Orthophosphate + 2 H+, proton + Guanosine | chloroplast | 3.1.3.5 | - | -
R01857_EXP_1: ATP:dGDP phosphotransferase | Adenosine 5-triphosphate + H+, proton + dGDP + 0.00342846 prot_O49203 => Adenosine 5-diphosphate + dGTP | chloroplast | 2.7.4.6 | At4g11010 | -
R01857_EXP_2: ATP:dGDP phosphotransferase | Adenosine 5-triphosphate + H+, proton + dGDP + 0.00343365 prot_Q8LAH8 => Adenosine 5-diphosphate + dGTP | chloroplast | 2.7.4.6 | At4g23900 | -
R01857_EXP_3: ATP:dGDP phosphotransferase | Adenosine 5-triphosphate + H+, proton + dGDP + 0.00340394 prot_O64903 => Adenosine 5-diphosphate + dGTP | chloroplast | 2.7.4.6 | At5g63310 | -
R02019: 2'-deoxyguanosine 5'-diphosphate:oxidized-thioredoxin 2'-oxidoreductase | 3 H+, proton + Thioredoxin + Guanosine diphosphate + 0.447201 prot_standard => H2O, water + Thioredoxin disulfide + dGDP | chloroplast | 1.17.4.1 | - | -
R01072_REV_EXP_1: 5-phosphoribosylamine:diphosphate phospho-alpha-D-ribosyltransferase (glutamate-amidating) (reversible) | H2O, water + Glutamine + 5-Phosphoribosyl 1-pyrophosphate + 0.00688849 prot_G00551 => Diphosphate, Pyrophosphate + Glutamate + 5-phospho-beta-D-ribosylaminium | chloroplast | 2.4.2.14 | ATN13_2G16730 | -
R01072_EXP_2: 5-phosphoribosylamine:diphosphate phospho-alpha-D-ribosyltransferase (glutamate-amidating) | Diphosphate, Pyrophosphate + Glutamate + 5-phospho-beta-D-ribosylaminium + 0.00679928 prot_G00986 => H2O, water + Glutamine + 5-Phosphoribosyl 1-pyrophosphate | chloroplast | 2.4.2.14 | ATN13_4G42020 | -
R01072_REV_EXP_2: 5-phosphoribosylamine:diphosphate phospho-alpha-D-ribosyltransferase (glutamate-amidating) (reversible) | H2O, water + Glutamine + 5-Phosphoribosyl 1-pyrophosphate + 0.00679928 prot_G00986 => Diphosphate, Pyrophosphate + Glutamate + 5-phospho-beta-D-ribosylaminium | chloroplast | 2.4.2.14 | ATN13_4G42020 | -
R01072_EXP_3: 5-phosphoribosylamine:diphosphate phospho-alpha-D-ribosyltransferase (glutamate-amidating) | Diphosphate, Pyrophosphate + Glutamate + 5-phospho-beta-D-ribosylaminium + 0.00646621 prot_G01130 => H2O, water + Glutamine + 5-Phosphoribosyl 1-pyrophosphate | chloroplast | 2.4.2.14 | ATN13_4G45990 | -
R01072_REV_EXP_3: 5-phosphoribosylamine:diphosphate phospho-alpha-D-ribosyltransferase (glutamate-amidating) (reversible) | H2O, water + Glutamine + 5-Phosphoribosyl 1-pyrophosphate + 0.00646621 prot_G01130 => Diphosphate, Pyrophosphate + Glutamate + 5-phospho-beta-D-ribosylaminium | chloroplast | 2.4.2.14 | ATN13_4G45990 | -
R01231: xanthosine-5'-phosphate:L-glutamine amido-ligase (AMP-forming) | H2O, water + Adenosine 5-triphosphate + Glutamine + Xanthosine 5'-phosphate + 0.447201 prot_standard => Adenosine 5-monophosphate + Diphosphate, Pyrophosphate + Glutamate + 2 H+, proton + GMP | chloroplast | 6.3.5.2 | - | -
R04209: 1-(5-phospho-D-ribosyl)-5-amino-4-imidazolecarboxylate carboxy-lyase | H+, proton + 5-amino-1-(5-phosphonato-D-ribosyl)imidazolium-4-carboxylate + 0.209747 prot_G00570 => 5-Aminoimidazole ribonucleotide + CO2, carbon dioxide | chloroplast | 4.1.1.21 | ATN13_2G36690 | -
R04209_REV: 1-(5-phospho-D-ribosyl)-5-amino-4-imidazolecarboxylate carboxy-lyase (reversible) | 5-Aminoimidazole ribonucleotide + CO2, carbon dioxide + 0.209747 prot_G00570 => H+, proton + 5-amino-1-(5-phosphonato-D-ribosyl)imidazolium-4-carboxylate | chloroplast | 4.1.1.21 | ATN13_2G36690 | -
R01885: rxn01375 | H2O, water + ADP-ribose + 1.50063 prot_Q9SZ63 => Adenosine 5-monophosphate + 2 H+, proton + alpha-D-Ribose 1-phosphate | chloroplast | 3.6.1.21 | At4g11980 | -
R01230: xanthosine-5'-phosphate:ammonia ligase (AMP-forming) | Adenosine 5-triphosphate + Xanthosine 5'-phosphate + Ammonia + 0.447201 prot_standard => Adenosine 5-monophosphate + Diphosphate, Pyrophosphate + 2 H+, proton + GMP | chloroplast | 6.3.5.2 | - | -
R01137: ATP:dADP phosphotransferase | Adenosine 5-triphosphate + dADP + 0.00284732 prot_G01474 => Adenosine 5-diphosphate + dATP | chloroplast | 2.7.4.6 | ATN13_5G62130 | -
R00429_EXP_1: ATP:GTP 3'-diphosphotransferase | Adenosine 5-triphosphate + Guanosine triphosphate + 0.174355 prot_Q9SYH1 => Adenosine 5-monophosphate + Guanosine 3'-diphosphate 5'-triphosphate | chloroplast | 2.7.6.5 | At1g54130 | -
R00429_EXP_2: ATP:GTP 3'-diphosphotransferase | Adenosine 5-triphosphate + Guanosine triphosphate + 0.172887 prot_Q9LVJ3 => Adenosine 5-monophosphate + Guanosine 3'-diphosphate 5'-triphosphate | chloroplast | 2.7.6.5 | At3g14050 | -
R00429_EXP_3: ATP:GTP 3'-diphosphotransferase | Adenosine 5-triphosphate + Guanosine triphosphate + 0.145621 prot_Q84R11 => Adenosine 5-monophosphate + Guanosine 3'-diphosphate 5'-triphosphate | chloroplast | 2.7.6.5 | At3g17470 | -
R00429_EXP_4: ATP:GTP 3'-diphosphotransferase | Adenosine 5-triphosphate + Guanosine triphosphate + 0.215857 prot_F4JHA2 => Adenosine 5-monophosphate + Guanosine 3'-diphosphate 5'-triphosphate | chloroplast | 2.7.6.5 | At4g02260 | -
R06974: formate:N1-(5-phospho-beta-D-ribosyl)glycinamide ligase (ADP-forming) | Adenosine 5-triphosphate + Formate + 5-phosphoribosylglycineamide + 0.447201 prot_standard => Adenosine 5-diphosphate + Orthophosphate + H+, proton + 5-phosphoribosyl-formylglycinamide | chloroplast | 6.3.1.21 | - | -
R01083_EXP_1: N6-(1,2-dicarboxyethyl)AMP AMP-lyase (fumarate-forming) | adenylo-succinate + 1.83415 prot_G00200 => Adenosine 5-monophosphate + Fumarate | chloroplast | 4.3.2.2 | ATN13_1G41600 | -
R01083_EXP_2: N6-(1,2-dicarboxyethyl)AMP AMP-lyase (fumarate-forming) | adenylo-succinate + 1.85307 prot_G01165 => Adenosine 5-monophosphate + Fumarate | chloroplast | 4.3.2.2 | ATN13_4G25710 | -

Genes: ATN13_3G53040, ATN13_5G35800, At1g27450, ATN13_5G62130, At3g06200, At1g54130, At3g14050, At3g17470, At4g02260, At2g14750, At4g39940, At5g67520, At2g42070, At4g11980, At5g51820, ATN13_2G16730, ATN13_4G42020, ATN13_4G45990, ATN13_1G41600, ATN13_4G25710, ATN13_2G34120, At4g11010, At4g23900, At5g63310, ATN13_2G36690